# Tryptophan metabolism - Burkholderia sp. MS455
KEGG pathway buv00380
Organism: Burkholderia sp. MS455 (Prokaryotes > Bacteria > Betaproteobacteria > Burkholderia)
Genes are placed on KEGG's reference pathway by orthology. The organism may not use every step.
Only part of this genome's gene assignments is listed here.
Class: Metabolism > Amino acid metabolism

Reactions
  L-Tryptophan => L-Formylkynurenine. L-Tryptophan + Oxygen <=> L-Formylkynurenine (R00678, EC 1.13.11.11). Catalysed by tryptophan 2,3-dioxygenase: kynA (FPJ27_33425).
  3-Hydroxy-L-kynurenine => 3-Hydroxyanthranilate. 3-Hydroxy-L-kynurenine + H2O <=> 3-Hydroxyanthranilate + L-Alanine (R02668, EC 3.7.1.3). Catalysed by kynureninase: kynU (FPJ27_33420).
  3-Hydroxyanthranilate => Cinnavalininate. 2 3-Hydroxyanthranilate + 4 Oxygen <=> Cinnavalininate + 2 Superoxide + 2 Hydrogen peroxide + 2 H+ (R02670, EC 1.11.1.21). Catalysed by catalase-peroxidase: katG (FPJ27_23165).
  (Indol-3-yl)acetamide => Indole-3-acetate. (Indol-3-yl)acetamide + H2O <=> Indole-3-acetate + Ammonia (R03096, EC 3.5.1.-). Catalysed by indoleacetamide hydrolase: iaaH (FPJ27_09010).
  L-Formylkynurenine => Formylanthranilate. L-Formylkynurenine + H2O <=> Formylanthranilate + L-Alanine (R03936, EC 3.7.1.3). Catalysed by kynureninase: kynU.
  L-Kynurenine => Anthranilate. L-Kynurenine + H2O <=> Anthranilate + L-Alanine (R00987, EC 3.7.1.3). Catalysed by kynureninase: kynU.
  2-Oxoadipate => Glutaryl-CoA. 2-Oxoadipate + CoA + NAD+ <=> Glutaryl-CoA + CO2 + NADH + H+ (R01933, EC 1.2.1.-). Catalysed by dihydrolipoyl dehydrogenase: lpdA (FPJ27_25770), lpdA (FPJ27_27415), lpdA (FPJ27_30955); 2-oxoglutarate dehydrogenase E2 component (dihydrolipoamide succinyltransferase): odhB (FPJ27_27410).
  Acetoacetyl-CoA => Acetyl-CoA. 2 Acetyl-CoA <=> CoA + Acetoacetyl-CoA (R00238, EC 2.3.1.9). Catalysed by acetyl-CoA C-acetyltransferase: FPJ27_29115.
